One subsystem of SRR22360836_bin.2 (ParkinsonLab/Chicken_microbiome), a genome-scale metabolic model of an organism or community that the file does not name: 3 reactions and 2 genes.

reaction | equation | compartment | EC | gene rule | PMID
GMP:diphosphate 5-phospho-alpha-D-ribosyltransferase | PRPP + Guanine -> PPi + H+ + GMP | cytosol | 2.4.2.22 | k141_57252_15566_14997 | -
Adenosine ribohydrolase | H2O + Adenosine -> D-Ribose + Adenine | cytosol | 3.2.2.1 | k141_25496_6318_4942 | -
Adenosine ribohydrolase | H2O + Adenosine <-> Adenine + beta-D-Ribofuranose | cytosol | 3.2.2.1 | k141_25496_6318_4942 | -

Subsystem: adenine and adenosine salvage II